Nucleotide Salvage Pathway in Clostridium pasteurianum BC1
Subsystem of EMBL GEMs Clostridium pasteurianum BC1, a genome-scale metabolic model of Clostridium pasteurianum BC1. It holds 85 reactions and 54 genes.
The model file names no subsystems; reactions are grouped by the subsystem or pathway that their identifiers have in BiGG, VMH, KEGG or MetaCyc, so a group may be only a fragment of its pathway.

1. Adenylate kinase, EC 2.7.4.3
   AMP + ATP <-> 2 ADP  (cytosol)
   Genes: WP_015617472.1

2. Adentylate kinase (GTP), EC 2.7.4.4
   AMP + GTP <-> ADP + GDP  (cytosol)
   Genes: WP_015613583.1

3. ATP amine hydrolysis (spontaneous), EC 3.5.4.18
   ATP + H+ + H2O -> ITP + Ammonium  (cytosol)
   Genes: none (spontaneous)

4. Nucleoside-triphosphatase (ITP), EC 3.6.1.5
   H2O + ITP -> H+ + IDP + Phosphate  (cytosol)
   Genes: WP_015615622.1

5. Nucleoside triphosphate pyrophosphorylase (itp), EC 3.6.1.8
   H2O + ITP -> H+ + IMP + Diphosphate  (cytosol)
   Genes: WP_015614753.1 or WP_015617545.1

6. 5'-nucleotidase (IMP), EC 3.1.3.5
   H2O + IMP -> Inosine + Phosphate  (cytosol)
   Genes: WP_015617057.1

7. Purine-nucleoside phosphorylase (Inosine), EC 2.4.2.15
   Inosine + Phosphate <-> Hypoxanthine + Alpha-D-Ribose 1-phosphate  (cytosol)
   Genes: WP_015615861.1 or WP_015615862.1

8. Hypoxanthine dehydrogenase, EC 1.17.1.4
   H2O + Hypoxanthine + NAD+ -> H+ + NADH + Xanthine  (cytosol)
   Genes: WP_015613784.1 or WP_015613802.1 or (WP_015613821.1 and WP_015613822.1 and WP_015613823.1)

9. Purine-nucleoside phosphorylase (Xanthosine), EC 2.4.2.1
   Phosphate + Xanthosine <-> Alpha-D-Ribose 1-phosphate + Xanthine  (cytosol)
   Genes: WP_015615861.1 or WP_015615862.1

10. Purine-nucleoside phosphorylase (Adenosine), EC 2.4.2.1
   Adenosine + Phosphate <-> Adenine + Alpha-D-Ribose 1-phosphate  (cytosol)
   Genes: WP_015615861.1 or WP_015615862.1 or WP_015617163.1

11. Adenine deaminase, EC 3.5.4.2
   Adenine + H+ + H2O -> Hypoxanthine + Ammonium  (cytosol)
   Genes: WP_015617113.1

12. Hypoxanthine phosphoribosyltransferase (Hypoxanthine), EC 2.4.2.8
   Hypoxanthine + 5-Phospho-alpha-D-ribose 1-diphosphate -> IMP + Diphosphate  (cytosol)
   Genes: WP_015617534.1

13. Purine-nucleoside phosphorylase (Deoxyinosine), EC 2.4.2.4
   Deoxyinosine + Phosphate <-> 2-Deoxy-D-ribose 1-phosphate + Hypoxanthine  (cytosol)
   Genes: WP_015615861.1 or WP_015615862.1

14. Deoxyuridine phosphorylase, EC 2.4.2.4
   Deoxyuridine + Phosphate <-> 2-Deoxy-D-ribose 1-phosphate + Uracil  (cytosol)
   Genes: WP_015615860.1 or WP_015615862.1 or WP_015617163.1

15. Purine-nucleoside phosphorylase (Deoxyadenosine), EC 2.4.2.1
   Deoxyadenosine + Phosphate <-> 2-Deoxy-D-ribose 1-phosphate + Adenine  (cytosol)
   Genes: WP_015615861.1 or WP_015615862.1 or WP_015617163.1

16. Purine-nucleoside phosphorylase (Deoxyguanosine), EC 2.4.2.4
   Deoxyguanosine + Phosphate <-> 2-Deoxy-D-ribose 1-phosphate + Guanine  (cytosol)
   Genes: WP_015615861.1 or WP_015615862.1

17. Thymidine phosphorylase, EC 2.4.2.4
   Phosphate + Thymidine <-> 2-Deoxy-D-ribose 1-phosphate + Thymine  (cytosol)
   Genes: WP_015615860.1

18. Guanine deaminase, EC 3.5.4.3
   Guanine + H+ + H2O -> Ammonium + Xanthine  (cytosol)
   Genes: WP_015614375.1

19. Xanthine dehydrogenase, EC 1.17.1.4
   H2O + NAD+ + Xanthine -> H+ + NADH + Urate  (cytosol)
   Genes: WP_015613784.1 or WP_015613802.1 or (WP_015613821.1 and WP_015613822.1 and WP_015613823.1)

20. Xanthine phosphoribosyltransferase, EC 2.4.2.8
   5-Phospho-alpha-D-ribose 1-diphosphate + Xanthine -> Diphosphate + Xanthosine 5'-phosphate  (cytosol)
   Genes: WP_015614866.1

21. 5'-nucleotidase (XMP), EC 3.1.3.5
   H2O + Xanthosine 5'-phosphate -> Phosphate + Xanthosine  (cytosol)
   Genes: WP_015616723.1 or WP_015617057.1

22. Guanine phosphoribosyltransferase, EC 2.4.2.8
   Guanine + 5-Phospho-alpha-D-ribose 1-diphosphate -> GMP + Diphosphate  (cytosol)
   Genes: WP_015617534.1 or WP_015617557.1

23. Guanylate kinase (GMP:ATP), EC 2.7.4.8
   ATP + GMP <-> ADP + GDP  (cytosol)
   Genes: WP_015613583.1 or WP_015615611.1

24. 5'-nucleotidase (GMP), EC 3.1.3.5
   GMP + H2O -> Guanosine + Phosphate  (cytosol)
   Genes: WP_015616723.1 or WP_015617057.1

25. Purine-nucleoside phosphorylase (Guanosine), EC 2.4.2.15
   Guanosine + Phosphate <-> Guanine + Alpha-D-Ribose 1-phosphate  (cytosol)
   Genes: WP_015615861.1 or WP_015615862.1

26. Pyrimidine-nucleoside phosphorylase (uracil), EC 2.4.2.3
   Phosphate + Uridine <-> Alpha-D-Ribose 1-phosphate + Uracil  (cytosol)
   Genes: WP_015615860.1 or WP_015617163.1 or WP_015617167.1

27. Dihydrouracil dehydrogenase (NAD), EC 1.3.1.1
   5,6-dihydrouracil + NAD+ <-> H+ + NADH + Uracil  (cytosol)
   Genes: WP_015613820.1 and WP_015614385.1

28. Uracil phosphoribosyltransferase, EC 2.4.2.9
   5-Phospho-alpha-D-ribose 1-diphosphate + Uracil -> Diphosphate + UMP  (cytosol)
   Genes: WP_015613775.1 or WP_015616012.1

29. 5'-nucleotidase (UMP), EC 3.1.3.5
   H2O + UMP -> Phosphate + Uridine  (cytosol)
   Genes: WP_015616723.1 or WP_015617057.1

30. UMP kinase, EC 2.7.4.4
   ATP + UMP <-> ADP + UDP  (cytosol)
   Genes: WP_015615738.1

31. Adenine phosphoribosyltransferase, EC 2.4.2.8
   Adenine + 5-Phospho-alpha-D-ribose 1-diphosphate -> AMP + Diphosphate  (cytosol)
   Genes: WP_015615499.1 or WP_015617164.1 or WP_015617557.1

32. Cytidylate kinase (CMP), EC 2.7.4.25
   ATP + CMP <-> ADP + CDP  (cytosol)
   Genes: WP_015615821.1

33. Nucleoside-diphosphate kinase (ATP:CDP), EC 2.7.4.6
   ATP + CDP <-> ADP + CTP  (cytosol)
   Genes: WP_015616416.1

34. Nucleoside-triphosphatase (CTP), EC 3.6.1.5
   CTP + H2O -> CDP + H+ + Phosphate  (cytosol)
   Genes: WP_015615622.1 or WP_015616369.1

35. Ribonucleoside-diphosphate reductase (CDP), EC 1.17.4.1
   CDP + Reduced thioredoxin -> DCDP + H2O + Oxidized thioredoxin  (cytosol)
   Genes: WP_015616328.1

36. Cytidylate kinase (dCMP), EC 2.7.4.25
   ATP + DCMP <-> ADP + DCDP  (cytosol)
   Genes: WP_015615821.1

37. Nucleoside-diphosphate kinase (ATP:dCDP), EC 2.7.4.6
   ATP + DCDP <-> ADP + DCTP  (cytosol)
   Genes: WP_015616416.1

38. DCTP deaminase, EC 3.5.4.13
   DCTP + H+ + H2O -> DUTP + Ammonium  (cytosol)
   Genes: WP_015615519.1

39. Nucleoside-diphosphate kinase (ATP:dUDP), EC 2.7.4.6
   ATP + DUDP <-> ADP + DUTP  (cytosol)
   Genes: WP_015616416.1

40. Nucleoside triphosphate pyrophosphorylase (dctp), EC 3.6.1.65
   DCTP + H2O -> DCMP + H+ + Diphosphate  (cytosol)
   Genes: WP_015616880.1 or WP_015617545.1

41. 5'-nucleotidase (dCMP), EC 3.1.3.89
   DCMP + H2O -> Deoxycytidine + Phosphate  (cytosol)
   Genes: WP_015616723.1 or WP_015617057.1

42. Deoxycytidine deaminase, EC 3.5.4.5
   Deoxycytidine + H+ + H2O -> Deoxyuridine + Ammonium  (cytosol)
   Genes: WP_015614447.1 or WP_015615390.1

43. Deoxyuridine kinase (ATP:Deoxyuridine), EC 2.7.1.21
   ATP + Deoxyuridine -> ADP + DUMP + H+  (cytosol)
   Genes: WP_015613766.1

44. 5'-nucleotidase (dUMP), EC 3.1.3.89
   DUMP + H2O -> Deoxyuridine + Phosphate  (cytosol)
   Genes: WP_015616723.1 or WP_015617057.1

45. Thymidylate synthase, EC 2.1.1.45
   DUMP + 5,10-Methylenetetrahydrofolate -> 7,8-Dihydrofolate + DTMP  (cytosol)
   Genes: WP_015615524.1 or WP_015617511.1

46. DTMP kinase, EC 2.7.4.9
   ATP + DTMP <-> ADP + DTDP  (cytosol)

47. Nucleoside-diphosphate kinase (ATP:dTDP), EC 2.7.4.6
   ATP + DTDP <-> ADP + DTTP  (cytosol)
   Genes: WP_015616416.1

48. Nucleoside triphosphate pyrophosphorylase (dttp), EC 3.6.1.19
   DTTP + H2O -> DTMP + H+ + Diphosphate  (cytosol)
   Genes: WP_015617545.1

49. 5'-nucleotidase (dTMP), EC 3.1.3.89
   DTMP + H2O -> Phosphate + Thymidine  (cytosol)
   Genes: WP_015616723.1 or WP_015617057.1

50. Thymidine kinase (ATP:thymidine), EC 2.7.1.21
   ATP + Thymidine -> ADP + DTMP + H+  (cytosol)
   Genes: WP_015613766.1

51. Uridylate kinase (dUMP), EC 2.7.4.9
   ATP + DUMP <-> ADP + DUDP  (cytosol)
   Genes: WP_015615738.1

52. Nucleoside triphosphate pyrophosphorylase (ctp), EC 3.6.1.8
   CTP + H2O -> CMP + H+ + Diphosphate  (cytosol)
   Genes: WP_015616880.1 or WP_015617545.1

53. Ribonucleoside triphosphate reductase  CTP, EC 1.17.4.2
   CTP + Reduced thioredoxin -> DCTP + H2O + Oxidized thioredoxin  (cytosol)
   Genes: WP_015613660.1

54. Diguanylate cyclase
   2 GTP -> 2 Diphosphate + Cyclic diguanosine monophosphate  (cytosol)
   Genes: WP_015614333.1 or WP_015614510.1 or WP_015614804.1 or WP_015615319.1 or WP_015616688.1 or WP_015616983.1 or WP_015617137.1 or WP_051115603.1

55. GTP amine hydrolysis (spontaneous)
   GTP + H+ + H2O -> Ammonium + XTP  (cytosol)
   Genes: none (spontaneous)

56. Nucleoside triphosphate pyrophosphorylase (xtp), EC 3.6.1.66
   H2O + XTP -> H+ + Diphosphate + Xanthosine 5'-phosphate  (cytosol)
   Genes: WP_015614753.1

57. Linear diguanylate phosphodiesterase
   H2O + 5-Phosphoguanylyl(3->5)guanosine -> 2 GMP + H+  (cytosol)

58. Nucleoside-diphosphate kinase (ATP:GDP), EC 2.7.4.6
   ATP + GDP <-> ADP + GTP  (cytosol)
   Genes: WP_015616416.1

59. Nucleoside-diphosphate kinase (ATP:UDP), EC 2.7.4.6
   ATP + UDP <-> ADP + UTP  (cytosol)
   Genes: WP_015616416.1

60. Nucleoside triphosphate pyrophosphorylase (utp), EC 3.6.1.8
   H2O + UTP -> H+ + Diphosphate + UMP  (cytosol)
   Genes: WP_015617545.1

61. Ribonucleoside triphosphate reductase  UTP, EC 1.17.4.2
   Reduced thioredoxin + UTP -> DUTP + H2O + Oxidized thioredoxin  (cytosol)
   Genes: WP_015613660.1

62. Nicotinate-nucleotide adenylyltransferase, EC 2.7.7.18
   ATP + H+ + Nicotinate D-ribonucleotide <-> Deamino-NAD+ + Diphosphate  (cytosol)
   Genes: WP_015615358.1

63. 5'-nucleotidase (CMP), EC 3.1.3.91
   CMP + H2O -> Cytidine + Phosphate  (cytosol)
   Genes: WP_015616723.1 or WP_015617057.1

64. Cytidine deaminase, EC 3.5.4.5
   Cytidine + H+ + H2O -> Ammonium + Uridine  (cytosol)
   Genes: WP_015614447.1 or WP_015615390.1

65. 5'-nucleotidase (AMP), EC 3.1.3.5
   AMP + H2O -> Adenosine + Phosphate  (cytosol)
   Genes: WP_015616723.1 or WP_015617057.1

66. Nucleoside-triphosphatase (GTP), EC 3.6.5.6
   GTP + H2O -> GDP + H+ + Phosphate  (cytosol)
   Genes: WP_015615622.1 or WP_015616369.1

67. Nucleoside triphosphate pyrophosphorylase (gtp), EC 3.6.1.8
   GTP + H2O -> GMP + H+ + Diphosphate  (cytosol)
   Genes: WP_015616880.1 or WP_015617545.1

68. Nucleoside triphosphate pyrophosphorylase (atp), EC 3.6.1.8
   ATP + H2O -> AMP + H+ + Diphosphate  (cytosol)
   Genes: WP_015617545.1

69. Ribonucleoside-diphosphate reductase (ADP), EC 1.17.4.1
   ADP + Reduced thioredoxin -> DADP + H2O + Oxidized thioredoxin  (cytosol)
   Genes: WP_015616328.1

70. Deoxyadenylate kinase, EC 2.7.4.3
   ATP + DAMP <-> ADP + DADP  (cytosol)
   Genes: WP_015613571.1 or WP_015617472.1

71. Nucleoside-diphosphate kinase (ATP:dADP), EC 2.7.4.6
   ATP + DADP <-> ADP + DATP  (cytosol)
   Genes: WP_015616416.1

72. DATP amine hydrolysis (spontaneous)
   DATP + H+ + H2O -> DITP + Ammonium  (cytosol)
   Genes: none (spontaneous)

73. Nucleoside triphosphate pyrophosphorylase (ditp), EC 3.6.1.66
   DITP + H2O -> DIMP + H+ + Diphosphate  (cytosol)
   Genes: WP_015614753.1 or WP_015617545.1

74. 5'-nucleotidase (dIMP)
   DIMP + H2O -> Deoxyinosine + Phosphate  (cytosol)

75. Nucleoside triphosphate pyrophosphorylase (datp), EC 3.6.1.19
   DATP + H2O -> DAMP + H+ + Diphosphate  (cytosol)
   Genes: WP_015614398.1 or WP_015617545.1

76. 5'-nucleotidase (dAMP), EC 3.1.3.89
   DAMP + H2O -> Deoxyadenosine + Phosphate  (cytosol)
   Genes: WP_015616723.1 or WP_015617057.1

77. Ribonucleoside-diphosphate reductase (GDP), EC 1.17.4.1
   GDP + Reduced thioredoxin -> DGDP + H2O + Oxidized thioredoxin  (cytosol)
   Genes: WP_015616328.1

78. Deoxyguanylate kinase (dGMP:ATP), EC 2.7.4.8
   ATP + DGMP <-> ADP + DGDP  (cytosol)
   Genes: WP_015615611.1

79. Nucleoside-diphosphate kinase (ATP:dGDP), EC 2.7.4.6
   ATP + DGDP <-> ADP + DGTP  (cytosol)
   Genes: WP_015616416.1

80. Nucleoside triphosphate pyrophosphorylase (dgtp), EC 3.6.1.19
   DGTP + H2O -> DGMP + H+ + Diphosphate  (cytosol)
   Genes: WP_015616880.1 or WP_015617545.1

81. 5'-nucleotidase (dGMP), EC 3.1.3.89
   DGMP + H2O -> Deoxyguanosine + Phosphate  (cytosol)
   Genes: WP_015616723.1 or WP_015617057.1

82. Nucleoside triphosphate tripolyhydrolase, EC 3.1.5.1
   DGTP + H2O -> Deoxyguanosine + Inorganic triphosphate  (cytosol)
   Genes: WP_015615397.1

83. Ribonucleoside-diphosphate reductase (UDP), EC 1.17.4.1
   Reduced thioredoxin + UDP -> DUDP + H2O + Oxidized thioredoxin  (cytosol)
   Genes: WP_015616328.1

84. Ribonucleoside triphosphate reductase  ATP, EC 1.17.4.2
   ATP + Reduced thioredoxin -> DATP + H2O + Oxidized thioredoxin  (cytosol)
   Genes: WP_015613660.1

85. Ribonucleoside triphosphate reductase  GTP, EC 1.17.4.2
   GTP + Reduced thioredoxin -> DGTP + H2O + Oxidized thioredoxin  (cytosol)
   Genes: WP_015613660.1